Lactobacillus salivarius strain NCIMB8816 (Tjmoutinho/Lactobacillus): Purine metabolism
Organism: Ligilactobacillus salivarius
43 reactions and 34 genes.
The model file names no subsystems; reactions are grouped by the subsystem or pathway that their identifiers have in BiGG, VMH, KEGG or MetaCyc, so a group may be only a fragment of its pathway.

1. ATP phosphohydrolase (protein-secreting), EC 3.6.1.15, 3.6.1.3, 3.6.1.5
   H2O + ATP => ADP + Phosphate + H+  (cytosol)
   Genes: 1624__SBML_DOT/SBML_DOT__peg_._1082 or 1624__SBML_DOT/SBML_DOT__peg_._303

2. guanosine-3',5'-bis(diphosphate) 3'-diphosphohydrolase, EC 3.1.7.2
   H2O + Guanosine 3',5'-bis(diphosphate) => PPi + GDP  (cytosol)
   Genes: 1624__SBML_DOT/SBML_DOT__peg_._1508

3. ATP:AMP phosphotransferase, EC 2.7.4.3
   ATP + AMP + H+ <=> 2 ADP  (cytosol)
   Genes: 1624__SBML_DOT/SBML_DOT__peg_._318

4. 2'-Deoxyguanosine 5'-triphosphate:oxydized-thioredoxin 2'-oxidoreductase, EC 1.17.4.2
   GTP + trdrd => H2O + dGTP + trdox  (cytosol)
   Genes: 1624__SBML_DOT/SBML_DOT__peg_._253

5. ATP:dGDP phosphotransferase, EC 2.7.4.6
   ATP + dGDP <=> ADP + dGTP  (cytosol)
   Genes: 1624__SBML_DOT/SBML_DOT__peg_._940

6. ATP:deoxyguanosine 5'-phosphotransferase, EC 2.7.1.113
   ATP + Deoxyguanosine <=> ADP + H+ + dGMP  (cytosol)
   Genes: ((1624__SBML_DOT/SBML_DOT__peg_._1269 or 1624__SBML_DOT/SBML_DOT__peg_._554) and (1624__SBML_DOT/SBML_DOT__peg_._1269 or 1624__SBML_DOT/SBML_DOT__peg_._554)) or (1624__SBML_DOT/SBML_DOT__peg_._1269 or 1624__SBML_DOT/SBML_DOT__peg_._554)

7. ATP:(d)GMP phosphotransferase, EC 2.7.4.12, 2.7.4.8
   ATP + H+ + dGMP <=> ADP + dGDP  (cytosol)
   Genes: 1624__SBML_DOT/SBML_DOT__peg_._1360 or 1624__SBML_DOT/SBML_DOT__peg_._1360

8. Adenosine ribohydrolase, EC 3.2.2.1, 3.2.2.7, 3.2.2.8
   H2O + Adenosine <=> D-Ribose + Adenine  (cytosol)
   Genes: 1624__SBML_DOT/SBML_DOT__peg_._1504

9. Xanthosine ribohydrolase, EC 3.2.2.1, 3.2.2.8
   H2O + Xanthosine <=> D-Ribose + XAN  (cytosol)
   Genes: 1624__SBML_DOT/SBML_DOT__peg_._1504

10. Inosine ribohydrolase, EC 3.2.2.1, 3.2.2.2, 3.2.2.8
   H2O + Inosine <=> D-Ribose + HYXN  (cytosol)
   Genes: 1624__SBML_DOT/SBML_DOT__peg_._1504

11. Guanosine ribohydrolase, EC 3.2.2.1, 3.2.2.8
   H2O + Guanosine <=> D-Ribose + Guanine  (cytosol)
   Genes: 1624__SBML_DOT/SBML_DOT__peg_._1504

12. GMP:diphosphate 5-phospho-alpha-D-ribosyltransferase, EC 2.4.2.22, 2.4.2.7, 2.4.2.8
   PRPP + Guanine => PPi + H+ + GMP  (cytosol)
   Genes: 1624__SBML_DOT/SBML_DOT__peg_._279

13. inosine-5'-phosphate:NADP+ oxidoreductase (aminating), EC 1.6.6.8, 1.7.1.7
   NADPH + 2 H+ + GMP => NADP + NH3 + IMP  (cytosol)
   Genes: 1624__SBML_DOT/SBML_DOT__peg_._1825

14. IMP:L-aspartate ligase (GDP-forming), EC 6.3.4.4
   GTP + L-Aspartate + IMP => Phosphate + GDP + 2 H+ + Adenylosuccinate  (cytosol)
   Genes: 1624__SBML_DOT/SBML_DOT__peg_._634

15. N6-(1,2-dicarboxyethyl)AMP AMP-lyase (fumarate-forming), EC 4.3.2.2
   Adenylosuccinate <=> AMP + Fumarate  (cytosol)
   Genes: 1624__SBML_DOT/SBML_DOT__peg_._1272 or 1624__SBML_DOT/SBML_DOT__peg_._1272

16. 1-(5'-Phosphoribosyl)-5-amino-4-(N-succinocarboxamide)-imidazole AMP-lyase, EC 4.3.2.2
   SAICAR <=> H+ + Fumarate + AICAR  (cytosol)
   Genes: 1624__SBML_DOT/SBML_DOT__peg_._1272 or 1624__SBML_DOT/SBML_DOT__peg_._1272

17. 10-Formyltetrahydrofolate:5'-phosphoribosyl-5-amino-4-imidazolecarboxamide formyltransferase, EC 2.1.2.3
   10-Formyltetrahydrofolate + AICAR <=> Tetrahydrofolate + FAICAR  (cytosol)
   Genes: 1624__SBML_DOT/SBML_DOT__peg_._1421 and 1624__SBML_DOT/SBML_DOT__peg_._1421

18. 10-Formyltetrahydrofolate:5'-phosphoribosylglycinamide formyltransferase, EC 2.1.2.2
   10-Formyltetrahydrofolate + GAR <=> H+ + Tetrahydrofolate + N-Formyl-GAR  (cytosol)
   Genes: 1624__SBML_DOT/SBML_DOT__peg_._1420 or 1624__SBML_DOT/SBML_DOT__peg_._1420

19. 5'-Phosphoribosylformylglycinamide:L-glutamine amido-ligase (ADP-forming), EC 6.3.5.3
   H2O + ATP + L-Glutamine + N-Formyl-GAR => ADP + Phosphate + L-Glutamate + H+ + 5'-Phosphoribosylformylglycinamidine  (cytosol)
   Genes: 1624__SBML_DOT/SBML_DOT__peg_._1415 and 1624__SBML_DOT/SBML_DOT__peg_._1416 and 1624__SBML_DOT/SBML_DOT__peg_._1417

20. 2-(Formamido)-N1-(5-phosphoribosyl)acetamidine cyclo-ligase (ADP-forming), EC 6.3.3.1
   ATP + 5'-Phosphoribosylformylglycinamidine <=> ADP + Phosphate + H+ + AIR  (cytosol)
   Genes: 1624__SBML_DOT/SBML_DOT__peg_._1419 or 1624__SBML_DOT/SBML_DOT__peg_._1419

21. IMP 1,2-hydrolase (decyclizing), EC 2.1.2.3, 3.5.4.10
   H2O + IMP <=> FAICAR  (cytosol)
   Genes: 1624__SBML_DOT/SBML_DOT__peg_._1421 and 1624__SBML_DOT/SBML_DOT__peg_._1421

22. IMP:NAD+ oxidoreductase, EC 1.1.1.205
   H2O + NAD + IMP <=> NADH + H+ + XMP  (cytosol)
   Genes: 1624__SBML_DOT/SBML_DOT__peg_._356

23. ATP:GMP phosphotransferase, EC 2.7.4.8
   ATP + H+ + GMP <=> ADP + GDP  (cytosol)
   Genes: 1624__SBML_DOT/SBML_DOT__peg_._1360 or 1624__SBML_DOT/SBML_DOT__peg_._1360

24. IMP:diphosphate phospho-D-ribosyltransferase, EC 2.4.2.8
   PRPP + HYXN => PPi + H+ + IMP  (cytosol)
   Genes: 1624__SBML_DOT/SBML_DOT__peg_._279

25. XMP:pyrophosphate phosphoribosyltransferase, EC 2.4.2.22, 2.4.2.8
   PRPP + XAN => PPi + H+ + XMP  (cytosol)
   Genes: 1624__SBML_DOT/SBML_DOT__peg_._279 or 1624__SBML_DOT/SBML_DOT__peg_._230

26. Adenine aminohydrolase, EC 3.5.4.2
   H2O + H+ + Adenine => NH3 + HYXN  (cytosol)
   Genes: 1624__SBML_DOT/SBML_DOT__peg_._1620

27. AMP:diphosphate phospho-D-ribosyltransferase, EC 2.4.2.7, 2.4.2.8
   PRPP + Adenine => PPi + AMP + H+  (cytosol)
   Genes: 1624__SBML_DOT/SBML_DOT__peg_._1774

28. 5-phosphoribosylamine:diphosphate phospho-alpha-D-ribosyltransferase (glutamate-amidating), EC 2.4.2.14
   H2O + L-Glutamine + PRPP => PPi + L-Glutamate + H+ + 5-Phosphoribosylamine  (cytosol)
   Genes: 1624__SBML_DOT/SBML_DOT__peg_._1418

29. 5-Phospho-D-ribosylamine:glycine ligase (ADP-forming), EC 6.3.4.13
   ATP + Glycine + 5-Phosphoribosylamine => ADP + Phosphate + H+ + GAR  (cytosol)
   Genes: 1624__SBML_DOT/SBML_DOT__peg_._1422

30. ATP:GDP phosphotransferase, EC 2.7.4.6
   ATP + GDP <=> ADP + GTP  (cytosol)
   Genes: 1624__SBML_DOT/SBML_DOT__peg_._940

31. 1-(5-Phosphoribosyl)-5-amino-4-carboxyimidazole:L-aspartate ligase (ADP-forming), EC 6.3.2.6
   ATP + L-Aspartate + 5'-Phosphoribosyl-4-carboxy-5-aminoimidazole => ADP + Phosphate + H+ + SAICAR  (cytosol)
   Genes: 1624__SBML_DOT/SBML_DOT__peg_._1414 or 1624__SBML_DOT/SBML_DOT__peg_._1419

32. ATP:IDP phosphotransferase, EC 2.7.4.6
   ATP + IDP <=> ADP + ITP  (cytosol)
   Genes: 1624__SBML_DOT/SBML_DOT__peg_._940

33. ADPribose ribophosphohydrolase, EC 3.6.1.-, 3.6.1.13, 3.6.1.21
   H2O + ADPribose => AMP + 2 H+ + ribose-5-phosphate  (cytosol)
   Genes: 1624__SBML_DOT/SBML_DOT__peg_._1548

34. ATP:deoxyadenosine 5'-phosphotransferase, EC 2.7.1.76
   ATP + Deoxyadenosine <=> ADP + H+ + dAMP  (cytosol)
   Genes: (1624__SBML_DOT/SBML_DOT__peg_._1269 or 1624__SBML_DOT/SBML_DOT__peg_._554) and (1624__SBML_DOT/SBML_DOT__peg_._1269 or 1624__SBML_DOT/SBML_DOT__peg_._554)

35. ATP:dAMP phosphotransferase, EC 2.7.4.11, 2.7.4.3
   ATP + H+ + dAMP <=> ADP + dADP  (cytosol)
   Genes: 1624__SBML_DOT/SBML_DOT__peg_._318

36. ATP:dADP phosphotransferase, EC 2.7.4.6
   ATP + dADP <=> ADP + dATP  (cytosol)
   Genes: 1624__SBML_DOT/SBML_DOT__peg_._940

37. 2'-Deoxyadenosine 5'-diphosphate:oxidized-thioredoxin 2'-oxidoreductase, EC 1.17.4.1
   ADP + trdrd => H2O + dADP + trdox  (cytosol)
   Genes: 1624__SBML_DOT/SBML_DOT__peg_._113 and 1624__SBML_DOT/SBML_DOT__peg_._114 and 1624__SBML_DOT/SBML_DOT__peg_._115

38. ATP:GTP 3'-diphosphotransferase, EC 2.7.6.5
   ATP + GTP <=> AMP + 2 H+ + Guanosine 5'-triphosphate,3'-diphosphate  (cytosol)
   Genes: 1624__SBML_DOT/SBML_DOT__peg_._1508 or 1624__SBML_DOT/SBML_DOT__peg_._226

39. ATP:adenosine 5'-phosphotransferase, EC 2.7.1.20, 2.7.1.74
   ATP + Adenosine <=> ADP + AMP + H+  (cytosol)
   Genes: 1624__SBML_DOT/SBML_DOT__peg_._1245

40. 2'-Deoxyguanosine 5'-diphosphate:oxidized-thioredoxin 2'-oxidoreductase, EC 1.17.4.1
   GDP + trdrd => H2O + dGDP + trdox  (cytosol)
   Genes: 1624__SBML_DOT/SBML_DOT__peg_._113 and 1624__SBML_DOT/SBML_DOT__peg_._114 and 1624__SBML_DOT/SBML_DOT__peg_._115

41. 5-Hydroxyisourate amidohydrolase, EC 3.5.2.17
   H2O + 5-Hydroxyisourate => H+ + 5-Hydroxy-2-oxo-4-ureido-2,5-dihydro-1H-imidazole-5-carboxylate  (cytosol)
   Genes: 1624__SBML_DOT/SBML_DOT__peg_._1043

42. rxn04457
   5-Hydroxy-2-oxo-4-ureido-2,5-dihydro-1H-imidazole-5-carboxylate => CO2 + (R)-Allantoin  (cytosol)

43. 2'-Deoxyadenosine 5'-triphosphate:oxydized-thioredoxin 2'-oxidoreductase, EC 1.17.4.2
   ATP + trdrd => H2O + dATP + trdox  (cytosol)
   Genes: 1624__SBML_DOT/SBML_DOT__peg_._253

Genes: 1624__SBML_DOT/SBML_DOT__peg_._279, 1624__SBML_DOT/SBML_DOT__peg_._1082, 1624__SBML_DOT/SBML_DOT__peg_._303, 1624__SBML_DOT/SBML_DOT__peg_._1272, 1624__SBML_DOT/SBML_DOT__peg_._1508, 1624__SBML_DOT/SBML_DOT__peg_._1825, 1624__SBML_DOT/SBML_DOT__peg_._318, 1624__SBML_DOT/SBML_DOT__peg_._1620, 1624__SBML_DOT/SBML_DOT__peg_._253, 1624__SBML_DOT/SBML_DOT__peg_._1269, 1624__SBML_DOT/SBML_DOT__peg_._554, 1624__SBML_DOT/SBML_DOT__peg_._1504, 1624__SBML_DOT/SBML_DOT__peg_._1774, 1624__SBML_DOT/SBML_DOT__peg_._1418, 1624__SBML_DOT/SBML_DOT__peg_._940, 1624__SBML_DOT/SBML_DOT__peg_._634, 1624__SBML_DOT/SBML_DOT__peg_._1360, 1624__SBML_DOT/SBML_DOT__peg_._1414, 1624__SBML_DOT/SBML_DOT__peg_._1419, 1624__SBML_DOT/SBML_DOT__peg_._230, 1624__SBML_DOT/SBML_DOT__peg_._1421, 1624__SBML_DOT/SBML_DOT__peg_._1548, 1624__SBML_DOT/SBML_DOT__peg_._1422, 1624__SBML_DOT/SBML_DOT__peg_._113, 1624__SBML_DOT/SBML_DOT__peg_._114, 1624__SBML_DOT/SBML_DOT__peg_._115, 1624__SBML_DOT/SBML_DOT__peg_._226, 1624__SBML_DOT/SBML_DOT__peg_._356, 1624__SBML_DOT/SBML_DOT__peg_._1415, 1624__SBML_DOT/SBML_DOT__peg_._1416, 1624__SBML_DOT/SBML_DOT__peg_._1417, 1624__SBML_DOT/SBML_DOT__peg_._1245, 1624__SBML_DOT/SBML_DOT__peg_._1043, 1624__SBML_DOT/SBML_DOT__peg_._1420